L-aspartate degradation III (anaerobic) in an organism or community that the file does not name
Subsystem of akk_GCF_018847155.1 (Zhangjyfree/fast-mic-manuscript), a genome-scale metabolic model of an organism or community that the file does not name. It holds 4 reactions and 3 genes.

- NH3 + ATP + L-Glutamate → Phosphate + H+ + ADP + L-Glutamine in the cytosol. L-Glutamate:ammonia ligase (ADP-forming) (EC 6.3.1.2), encoded by NZ_CP072024_1_450 or NZ_CP072024_1_456.
- L-Aspartate → NH3 + Fumarate in the cytosol. L-Aspartate ammonia-lyase (EC 3.5.1.38, 3.5.1.2), encoded by NZ_CP072024_1_43.
- NH3 + ATP + Undecaprenyl-diphospho-N-acetylmuramoyl-(N-acetylglucosamine)-L-alanyl-D-glutamyl-L-lysyl-D-alanyl-D-alanine → Phosphate + H+ + ADP + Undecaprenyl-diphospho-N-acetylmuramoyl-(N-acetylglucosamine)-L-alanyl-D-glutaminyl-L-lysyl-D-alanyl-D-alanine in the cytosol. glutamine synthetase, putative (EC 6.3.1.2), encoded by NZ_CP072024_1_450 or NZ_CP072024_1_456.
- NH3 + ATP + Undecaprenyl-diphospho-N-acetylmuramoyl--N-acetylglucosamine-L-ala-D-glu-meso-2-6-diaminopimeloyl-D-ala-D-ala → Phosphate + H+ + ADP + Undecaprenyl-diphospho-N-acetylmuramoyl-(N-acetylglucosamine)-L-alanyl-D-glutaminyl-meso-2,6-diaminopimeloyl-D-alanyl-D-alanine in the cytosol. glutamine synthetase, putative (EC 6.3.1.2), encoded by NZ_CP072024_1_450 or NZ_CP072024_1_456.